Path2Models BMID000000141625: Synthesis and degradation of ketone bodies
Organism: Streptococcus suis (strain 05ZYH33)
3 reactions and 2 genes.
The model assigns no subsystems; reactions are grouped by the KEGG pathway of their KEGG reaction, so a group may be only a fragment of its pathway. Arrows are two-way because the pipeline did not curate directions.

1. Acetyl-CoA:acetyl-CoA C-acetyltransferase, EC 2.3.1.16, 2.3.1.9
   CoA + acetoacetyl-CoA(4-) ⇌ 2 acetyl-CoA(4-)  (intracellular)
   Genes: SSU05_1640

2. acetyl-CoA:acetoacetyl-CoA C-acetyltransferase (thioester-hydrolysing, carboxymethyl-forming), EC 2.3.3.10, 4.1.3.5
   H(+) + CoA + (3S)-3-hydroxy-3-methylglutaryl-CoA(5-) ⇌ acetoacetyl-CoA(4-) + H2O + acetyl-CoA(4-)  (intracellular)
   Genes: SSU05_1641

3. (S)-3-hydroxy-3-methylglutaryl-CoA acetoacetate-lyase (acetyl-CoA-forming), EC 4.1.3.4
   acetoacetate + acetyl-CoA(4-) ⇌ (3S)-3-hydroxy-3-methylglutaryl-CoA(5-)  (intracellular)